One subsystem of iUTI89_1310 (pascalaldo/bigg_models_data), a genome-scale metabolic model of an organism or community that the file does not name: 26 reactions and 22 genes.

reaction | equation | compartment | EC | gene rule | PMID
phosphoribosylaminoimidazole carboxylase (mutase rxn) | 5-amino-1-(5-phospho-D-ribosyl)imidazole-4-carboxylate ⇌ 5-phosphoribosyl-5-carboxyaminoimidazole | cytosol | 5.4.99.18 | UTI89_C0551 | -
aspartate carbamoyltransferase | L-Aspartate + Carbamoyl phosphate → Phosphate + N-Carbamoyl-L-aspartate + H+ | cytosol | 2.1.3.2 | (UTI89_C4850 and UTI89_C4851) or UTI89_C4851 | -
dihydroorotase | (S)-Dihydroorotate + H2O ⇌ N-Carbamoyl-L-aspartate + H+ | cytosol | 3.5.2.3 | UTI89_C1187 | -
CTP synthase (glutamine) | UTP + ATP + L-Glutamine + H2O → Phosphate + ADP + 2 H+ + CTP + L-Glutamate | cytosol | 6.3.4.2 | UTI89_C3149 | -
dihydoorotic acid dehydrogenase (quinone8) | Ubiquinone-8 + (S)-Dihydroorotate → Ubiquinol-8 + Orotate | cytosol | - | UTI89_C1010 | -
orotate phosphoribosyltransferase | Orotidine 5'-phosphate + Diphosphate ⇌ 5-Phospho-alpha-D-ribose 1-diphosphate + Orotate | cytosol | 2.4.2.10 | UTI89_C4186 | -
glutamine phosphoribosyldiphosphate amidotransferase | L-Glutamine + 5-Phospho-alpha-D-ribose 1-diphosphate + H2O → 5-Phospho-beta-D-ribosylamine + L-Glutamate + Diphosphate | cytosol | 2.4.2.14 | UTI89_C2596 | -
phosphoribosylglycinamide synthase | 5-Phospho-beta-D-ribosylamine + Glycine + ATP ⇌ Phosphate + H+ + ADP + N1-(5-Phospho-D-ribosyl)glycinamide | cytosol | 6.3.4.13 | UTI89_C3815 | -
phosphoribosylglycinamide formyltransferase | 10-Formyltetrahydrofolate + N1-(5-Phospho-D-ribosyl)glycinamide ⇌ N2-Formyl-N1-(5-phospho-D-ribosyl)glycinamide + H+ + 5,6,7,8-Tetrahydrofolate | cytosol | 2.1.2.2 | UTI89_C2816 | -
phosphoribosylformylglycinamidine synthase | ATP + N2-Formyl-N1-(5-phospho-D-ribosyl)glycinamide + L-Glutamine + H2O → Phosphate + 2-(Formamido)-N1-(5-phospho-D-ribosyl)acetamidine + H+ + ADP + L-Glutamate | cytosol | 6.3.5.3 | UTI89_C2877 | -
phosphoribosylaminoimidazole synthase | ATP + 2-(Formamido)-N1-(5-phospho-D-ribosyl)acetamidine → Phosphate + 2 H+ + ADP + 5-amino-1-(5-phospho-D-ribosyl)imidazole | cytosol | 6.3.3.1 | UTI89_C2815 | -
phosphoribosylaminoimidazole carboxylase | ATP + Bicarbonate + 5-amino-1-(5-phospho-D-ribosyl)imidazole → Phosphate + H+ + ADP + 5-phosphoribosyl-5-carboxyaminoimidazole | cytosol | 6.3.4.18 | UTI89_C0550 | -
phosphoribosylaminoimidazolecarboxamide formyltransferase | 10-Formyltetrahydrofolate + 5-Amino-1-(5-Phospho-D-ribosyl)imidazole-4-carboxamide ⇌ 5-Formamido-1-(5-phospho-D-ribosyl)imidazole-4-carboxamide + 5,6,7,8-Tetrahydrofolate | cytosol | 2.1.2.3 | UTI89_C3814 | -
IMP cyclohydrolase | IMP + H2O ⇌ 5-Formamido-1-(5-phospho-D-ribosyl)imidazole-4-carboxamide | cytosol | 2.1.2.3, 3.5.4.10 | UTI89_C3814 | -
GAR transformylase-T | ATP + Formate + N1-(5-Phospho-D-ribosyl)glycinamide → Phosphate + N2-Formyl-N1-(5-phospho-D-ribosyl)glycinamide + H+ + ADP | cytosol | 2.1.2, 2.1.2.- | UTI89_C2052 | -
dihydroorotic acid (menaquinone-8) | (S)-Dihydroorotate + Menaquinone 8 → Menaquinol 8 + Orotate | cytosol | - | UTI89_C1010 | -
orotidine-5'-phosphate decarboxylase | H+ + Orotidine 5'-phosphate → CO2 + UMP | cytosol | 4.1.1.23 | UTI89_C1552 | -
phosphoribosylaminoimidazolesuccinocarboxamide synthase | L-Aspartate + ATP + 5-amino-1-(5-phospho-D-ribosyl)imidazole-4-carboxylate → (S)-2-[5-Amino-1-(5-phospho-D-ribosyl)imidazole-4-carboxamido]succinate + Phosphate + H+ + ADP | cytosol | 6.3.2.6 | UTI89_C2803 | -
adenylosuccinate lyase | (S)-2-[5-Amino-1-(5-phospho-D-ribosyl)imidazole-4-carboxamido]succinate ⇌ Fumarate + 5-Amino-1-(5-Phospho-D-ribosyl)imidazole-4-carboxamide | cytosol | 4.3.2.2 | UTI89_C1260 | -
adenylsuccinate lyase | N6-(1,2-Dicarboxyethyl)-AMP ⇌ Fumarate + AMP | cytosol | 4.3.2.2 | UTI89_C1260 | -
Fumarate dependent DHORD | (S)-Dihydroorotate + Fumarate → Succinate + Orotate | cytosol | 1.3.98.1 | - | -
phosphoribosylaminoimidazolesuccinocarboxamide synthase | L-Aspartate + ATP + 5-amino-1-(5-phospho-D-ribosyl)imidazole-4-carboxylate ⇌ (S)-2-[5-Amino-1-(5-phospho-D-ribosyl)imidazole-4-carboxamido]succinate + Phosphate + H+ + ADP | cytosol | - | UTI89_C2803 | -
adenylosuccinate synthase | IMP + GTP + L-Aspartate → Phosphate + GDP + 2 H+ + N6-(1,2-Dicarboxyethyl)-AMP | cytosol | 6.3.4.4 | UTI89_C4777 | -
GMP reductase | GMP + 2 H+ + NADPH → IMP + Ammonium + NADP+ | cytosol | 1.7.1.7 | UTI89_C0112 | -
IMP dehydrogenase | IMP + NAD+ + H2O → Xanthosine 5'-phosphate + H+ + NADH | cytosol | 1.1.1.205 | UTI89_C2826 | -
GMP synthase | ATP + L-Glutamine + Xanthosine 5'-phosphate + H2O → GMP + L-Glutamate + 2 H+ + AMP + Diphosphate | cytosol | 6.3.5.2 | UTI89_C2825 | -

Subsystem: Purine and Pyrimidine Biosynthesis